One subsystem of KBase model GCF_000204645.1, a genome-scale metabolic model of Alicycliphilus denitrificans K601: 6 reactions and 6 genes.
The model file names no subsystems; reactions are grouped by the subsystem or pathway that their identifiers have in BiGG, VMH, KEGG or MetaCyc, so a group may be only a fragment of its pathway.

- ATP + Toxopyrimidine <-> ADP + H+ + 4-Amino-5-phosphomethyl-2-methylpyrimidine in the cytosol. ATP:4-amino-5-hydroxymethyl-2-methylpyrimidine 5-phosphotransferase (EC 2.7.1.49), encoded by ALIDE2_RS15405 and ALIDE2_RS19250.
- ATP + H+ + 4-Amino-5-phosphomethyl-2-methylpyrimidine <-> ADP + 4-Amino-2-methyl-5-diphosphomethylpyrimidine in the cytosol. ATP:4-amino-2-methyl-5-phosphomethylpyrimidine phosphotransferase (EC 2.7.4.7), encoded by ALIDE2_RS15405 and ALIDE2_RS19250.
- 4-Methyl-5--2-phosphoethyl-thiazole + 4-Amino-2-methyl-5-diphosphomethylpyrimidine <-> PPi + Thiamine phosphate in the cytosol. 2-methyl-4-amino-5-hydroxymethylpyrimidine-diphosphate:4-methyl-5-(2-phosphoethyl)-thiazole 2-methyl-4-aminopyridine-5-methenyltransferase (EC 2.5.1.3), encoded by ALIDE2_RS15425.
- ATP + H+ + Thiamine phosphate <-> ADP + TPP in the cytosol. ATP:thiamin-phosphate phosphotransferase (EC 2.7.4.16), encoded by ALIDE2_RS21830.
- Glycine -> 3 H+ + Iminoglycine in the cytosol. glycine oxidase (EC 1.4.3.19), encoded by ALIDE2_RS15410.
- Pyruvate + H+ + Glyceraldehyde3-phosphate -> CO2 + 1-deoxy-D-xylulose5-phosphate in the cytosol. 1-Deoxy-D-xylulose-5-phosphate pyruvate-lyase (carboxylating) (EC 2.2.1.7), encoded by ALIDE2_RS18690.

Subsystem: Thiamine metabolism